ROS detoxification in Vibrio mimicus VM573
Subsystem of AGORA2 Vibrio mimicus VM573, a genome-scale metabolic model of Vibrio mimicus VM573, version 2.01. It holds 3 reactions and 8 genes.

1. Superoxide Dismutase, EC 1.15.1.1
   2 proton + 2 superoxide => Hydrogen peroxide + O2  (cytosol)
   Genes: VMD_RS15370 or VMD_RS11725 or VMD_RS01855

2. hydrogen peroxide reductase (thioredoxin), EC 1.11.1.7
   Hydrogen peroxide + Reduced thioredoxin => 2 Water + Oxidized thioredoxin  (cytosol)
   Genes: WP_000750867.1 or VMD_RS14305

3. Hydrogen-Peroxide:Hydrogen-Peroxide Oxidoreductase Ec:1.11.1.6
   2 Hydrogen peroxide => 2 Water + O2  (cytosol)
   Genes: (VMD_RS01865 or WP_001178461.1 or VMD_RS03715) or (VMD_RS03715 or VMD_RS01865 or WP_001178461.1)

Genes: VMD_RS15370, VMD_RS11725, VMD_RS01855, WP_000750867.1, VMD_RS14305, VMD_RS01865, WP_001178461.1, VMD_RS03715